One subsystem of KBase model GCF_000018865.1, a genome-scale metabolic model of Chloroflexus aurantiacus J-10-fl: 6 reactions and 10 genes.
The model file names no subsystems; reactions are grouped by the subsystem or pathway that their identifiers have in BiGG, VMH, KEGG or MetaCyc, so a group may be only a fragment of its pathway.

1. Lactose galactohydrolase, EC 3.2.1.108, 3.2.1.23
   H2O + LACT ⇌ D-Glucose + Galactose  (cytosol)
   Genes: Caur_3868 and Caur_3446

2. Amylomaltase (maltohexaose), EC 2.4.1.25
   Maltose + Maltohexaose ⇌ D-Glucose + Maltoheptaose  (cytosol)
   Genes: Caur_3875 and Caur_3182

3. Glycolate oxidase
   Glycolate + Ubiquinone-8 ⇌ Glyoxalate + Ubiquinol-8  (cytosol)
   Genes: Caur_2135 and Caur_1145 and Caur_1144 and Caur_2133 and Caur_2132 and Caur_2134

4. Glycolate oxidase
   Glycolate + Menaquinone 8 → Glyoxalate + Menaquinol 8  (cytosol)
   Genes: Caur_2135 and Caur_1145 and Caur_1144 and Caur_2133 and Caur_2132 and Caur_2134

5. Glycolate oxidase
   Glycolate + 2-Demethylmenaquinone 8 → Glyoxalate + 2-Demethylmenaquinol 8  (cytosol)
   Genes: Caur_2135 and Caur_1145 and Caur_2133 and Caur_1144 and Caur_2132 and Caur_2134

6. UDP-N-acetyl-D-glucosamine pyrophosphohydrolase (periplasm), EC 3.6.1.45
   2 H+ + UMP + N-Acetyl-D-glucosamine1-phosphate → H2O + UDP-N-acetylglucosamine  (cytosol)

Subsystem: Alternate Carbon Metabolism